1496.5705.PATRIC.KEGGprot.bhi (csbl/cdifficile_diet_interactions): Tyrosine metabolism
Organism: an organism or community that the file does not name
5 reactions and 7 genes.
The model file names no subsystems; reactions are grouped by the subsystem or pathway that their identifiers have in BiGG, VMH, KEGG or MetaCyc, so a group may be only a fragment of its pathway.
Identifiers like cdf:CD630_03340 are KEGG genes, often of other species, which seem to stand in for this genome's matching genes.

1. 3,4-Dihydroxyphenylglycolaldehyde Reductase (rxn38318_c), EC 1.1.1.1
   3,4-Dihydroxymandelaldehyde + NADH + H+ ⇌ 3,4-Dihydroxyphenylethyleneglycol + NAD  (cytosol)
   Genes: cdf:CD630_03340 or toc:Toce_0214 or pdc:CDIF630_03291 or pfu:PF0075 or pdc:CDIF630_03250

2. 3-Fumarylpyruvate Fumarylhydrolase (rxn00801_c), EC 3.7.1.-, 3.7.1.20, 3.7.1.5
   3-Fumarylpyruvate + H2O → Pyruvate + H+ + Fumarate  (cytosol)
   Genes: aqt:FN924_17550 or gej:A0V43_04730

3. Homogentisate:oxygen 1,2-oxidoreductase (decyclizing) (rxn01825_c), EC 1.13.11.5
   O2 + Homogentisate → 4-Maleylacetoacetate + H+  (cytosol)

4. 4-Maleylacetoacetate cis-trans-isomerase (rxn02276_c), EC 5.2.1.2
   4-Maleylacetoacetate ⇌ Fumarylacetoacetate  (cytosol)

5. 4-Fumarylacetoacetate Fumarylhydrolase (rxn00993_c), EC 3.7.1.2
   Fumarylacetoacetate + H2O → H+ + Fumarate + Acetoacetate  (cytosol)

Genes: cdf:CD630_03340, toc:Toce_0214, pdc:CDIF630_03291, pfu:PF0075, pdc:CDIF630_03250, aqt:FN924_17550, gej:A0V43_04730